Lactobacillus salivarius strain KLA001 (Tjmoutinho/Lactobacillus): One carbon pool by folate
Organism: Ligilactobacillus salivarius
10 reactions and 6 genes.
The model file names no subsystems; reactions are grouped by the subsystem or pathway that their identifiers have in BiGG, VMH, KEGG or MetaCyc, so a group may be only a fragment of its pathway.

1. 5,10-methylenetetrahydrofolate:NADP+ oxidoreductase, EC 1.5.1.5
   NADP + 5-10-Methylenetetrahydrofolate ⇌ NADPH + 5-10-Methenyltetrahydrofolate  (cytosol)
   Genes: 1624__SBML_DOTfSBML_DOT__peg_._1429 and 1624__SBML_DOTfSBML_DOT__peg_._1429

2. 5,10-Methenyltetrahydrofolate 5-hydrolase(decyclizing), EC 3.5.4.9
   H2O + 5-10-Methenyltetrahydrofolate ⇌ H+ + 10-Formyltetrahydrofolate  (cytosol)
   Genes: 1624__SBML_DOTfSBML_DOT__peg_._56 or (1624__SBML_DOTfSBML_DOT__peg_._1429 and 1624__SBML_DOTfSBML_DOT__peg_._1429)

3. Formate:tetrahydrofolate ligase (ADP-forming), EC 6.3.4.3
   ATP + Formate + Tetrahydrofolate ⇌ ADP + Phosphate + 10-Formyltetrahydrofolate  (cytosol)
   Genes: 1624__SBML_DOTfSBML_DOT__peg_._56

4. rxn03005, EC 2.1.2.2
   2 H+ + Tetrahydrofolate + N-Formyl-GAR ⇌ H2O + 5-10-Methenyltetrahydrofolate + GAR  (cytosol)
   Genes: 1624__SBML_DOTfSBML_DOT__peg_._1878

5. S-Aminomethyldihydrolipoylprotein:(6S)-tetrahydrofolate aminomethyltransferase (ammonia-forming), EC 2.1.2.10
   H2O + 5-10-Methenyltetrahydrofolate ⇌ H+ + 5-Formyltetrahydrofolate  (cytosol)
   Genes: 1624__SBML_DOTfSBML_DOT__peg_._1878

6. 5-Formyltetrahydrofolate:L-glutamate N-formiminotransferase, EC 2.1.2.5
   L-Glutamate + 5-Formyltetrahydrofolate ⇌ H+ + Tetrahydrofolate + N-Formyl-L-glutamate  (cytosol)
   Genes: 1624__SBML_DOTfSBML_DOT__peg_._1822

7. 5,6,7,8-Tetrahydrofolate:NADP+ oxidoreductase, EC 1.5.1.3
   NADP + Tetrahydrofolate ⇌ NADPH + H+ + Dihydrofolate  (cytosol)
   Genes: 1624__SBML_DOTfSBML_DOT__peg_._165

8. Dihydrofolate:NADP+ oxidoreductase, EC 1.5.1.3
   NADP + Dihydrofolate ⇌ NADPH + H+ + Folate  (cytosol)
   Genes: 1624__SBML_DOTfSBML_DOT__peg_._165

9. 5-Formyltetrahydrofolate cyclo-ligase (ADP-forming), EC 6.3.3.2
   ATP + 5-Formyltetrahydrofolate → ADP + Phosphate + 5-10-Methenyltetrahydrofolate  (cytosol)
   Genes: 1624__SBML_DOTfSBML_DOT__peg_._1414

10. 5-methyltetrahydrofolate:NADP+ oxidoreductase, EC 1.5.1.20
   NADPH + H+ + 5-10-Methylenetetrahydrofolate → NADP + 5-Methyltetrahydrofolate  (cytosol)